Alcanivorax-pacificus (paromita98/RECONSTRUCTION-OF-GENOME-SCALE-METABOLIC-MODEL): C4 photosynthetic carbon assimilation cycle, PEPCK type
Organism: Isoalcanivorax pacificus
15 reactions and 11 genes.

- H+ + H2CO3 <=> H2O + CO2 in the cytosol. carbonate hydro-lyase (carbon-dioxide-forming) (EC 4.2.1.1), encoded by NZ_CP004387_1_247595_248206. KEGG R00132, R10092; MetaNetX MNXR100482.
- NADP + L-Malate => CO2 + Pyruvate + NADPH in the cytosol. (S)-Malate:NADP+ oxidoreductase(oxaloacetate-decarboxylating) (EC 1.1.1.40), encoded by NZ_CP004387_1_344414_345616. KEGG R00216; MetaNetX MNXR101443.
- Phosphate + Pyruvate + ATP => PPi + 2 H+ + AMP + Phosphoenolpyruvate in the cytosol. ATP:pyruvate,phosphate phosphotransferase (EC 2.7.9.1), no gene assigned. KEGG R00206; MetaNetX MNXR103107.
- ATP + Oxaloacetate <=> CO2 + ADP + Phosphoenolpyruvate in the cytosol. ATP:oxaloacetate carboxy-lyase (transphosphorylating;phosphoenolpyruvate-forming) (EC 4.1.1.49), encoded by NZ_CP004387_1_278298_276775. KEGG R00341; MetaNetX MNXR103099.
- H2O + CO2 + Phosphoenolpyruvate => Phosphate + H+ + Oxaloacetate in the cytosol. phosphate:oxaloacetate carboxy-lyase (adding phosphate;phosphoenolpyruvate-forming) (EC 4.1.1.31), encoded by NZ_CP004387_1_1293260_1295914. KEGG R00345; MetaNetX MNXR103096.
- H+ + Oxaloacetate => CO2 + Pyruvate in the cytosol. oxaloacetate carboxy-lyase (pyruvate-forming) (EC 4.1.1.112, 4.1.1.3, 7.2.4.2), encoded by (NZ_CP004387_1_1573283_1575043 and NZ_CP004387_1_1575057_1576295) or NZ_CP004387_1_344414_345616. KEGG R00217; MetaNetX MNXR102097.
- 2-Oxoglutarate + L-Alanine <=> Pyruvate + L-Glutamate in the cytosol. L-Alanine:2-oxoglutarate aminotransferase (EC 2.6.1.2), encoded by NZ_CP004387_1_1675642_1674452. KEGG R00258; MetaNetX MNXR95698.
- 2-Oxoglutarate + L-Aspartate <=> L-Glutamate + Oxaloacetate in the cytosol. L-Aspartate:2-oxoglutarate aminotransferase (EC 2.6.1.1), encoded by NZ_CP004387_1_2312450_2313616 or NZ_CP004387_1_766804_765707. KEGG R00355; MetaNetX MNXR96079.
- 2-Oxoglutarate + L-Phenylalanine <=> L-Glutamate + Phenylpyruvate in the cytosol. L-Phenylalanine:2-oxoglutarate aminotransferase (EC 2.6.1.1, 2.6.1.57, 2.6.1.27), encoded by NZ_CP004387_1_2312459_2313628 or NZ_CP004387_1_766804_765707. MetaNetX MNXR102631.
- 2-Oxoglutarate + L-Tyrosine <=> L-Glutamate + p-hydroxyphenylpyruvate in the cytosol. L-Tyrosine:2-oxoglutarate aminotransferase (EC 2.6.1.1), encoded by NZ_CP004387_1_2312450_2313616 or NZ_CP004387_1_766804_765707 or NZ_CP004387_1_892379_893545. KEGG R00734; MetaNetX MNXR105000.
- 2-Oxoglutarate + L-Cysteine <=> L-Glutamate + Mercaptopyruvate in the cytosol. L-Cysteine:2-oxoglutarate aminotransferase (EC 2.6.1.1), encoded by NZ_CP004387_1_2312450_2313616 or NZ_CP004387_1_766804_765707. KEGG R00895, R00896; MetaNetX MNXR96990.
- 2-Oxoglutarate + L-Cysteate <=> L-Glutamate + 3-Sulfopyruvate in the cytosol. L-Cysteate:2-oxoglutarate aminotransferase (EC 2.6.1.1), encoded by NZ_CP004387_1_2312450_2313616 or NZ_CP004387_1_766804_765707. KEGG R02433; MetaNetX MNXR95161.
- 2-Oxoglutarate + 3-Sulfinoalanine <=> L-Glutamate + 3-Sulfinopyruvate in the cytosol. 3-Sulfino-L-alanine:2-oxoglutarate aminotransferase (EC 2.6.1.1), encoded by NZ_CP004387_1_2312450_2313616 or NZ_CP004387_1_766804_765707. KEGG R02619; MetaNetX MNXR107620.
- 2-Oxoglutarate + (2S,4R)-2-amino-4-hydroxypentanedioate <=> L-Glutamate + (2R)-2-hydroxy-4-oxopentanedioate in the cytosol. L-erythro-4-Hydroxyglutamate:2-oxoglutarate aminotransferase (EC 2.6.1.1), encoded by NZ_CP004387_1_2312450_2313616 or NZ_CP004387_1_766804_765707.
- NADP + L-Malate <=> H+ + NADPH + Oxaloacetate in the cytosol. (S)-Malate:NADP+ oxidoreductase (EC 1.1.1.82), no gene assigned. KEGG R00343; MetaNetX MNXR101444.

Genes: NZ_CP004387_1_247595_248206, NZ_CP004387_1_344414_345616, NZ_CP004387_1_1573283_1575043, NZ_CP004387_1_1575057_1576295, NZ_CP004387_1_1675642_1674452, NZ_CP004387_1_278298_276775, NZ_CP004387_1_1293260_1295914, NZ_CP004387_1_2312450_2313616, NZ_CP004387_1_766804_765707, NZ_CP004387_1_2312459_2313628, NZ_CP004387_1_892379_893545